Pathway: Integrated stress response (ISR) signaling pathway - Ralstonia solanacearum UY031
KEGG pathway rsy04156
Organism: Ralstonia solanacearum UY031 (Prokaryotes > Bacteria > Betaproteobacteria > Ralstonia)
Projected from a reference pathway through KEGG orthologs, so not all of it need apply to this organism.
Only part of this genome's gene assignments is listed here.
Class: Cellular Processes > Cell growth and death

[Genes]
dnaK (RSUY_08260): Chaperone protein DnaK [K04043]
RSUY_26260: 60 kDa chaperonin [K04077; EC 5.6.1.7]
htpG (RSUY_14110): molecular chaperone HtpG [K04079]
RSUY_09990: ChaC-like protein [K07232; EC 4.3.2.7]
